Glycerophospholipid metabolism in Bacillus subtilis BSn5 (part 2 of 2)
Subsystem of AGORA2 Bacillus subtilis BSn5, a genome-scale metabolic model of Bacillus subtilis BSn5, version 2.01. It holds 180 reactions and 30 genes.

91. isotetradecanoyl-glycerol-3-phosphate O-acyltransferase, EC 2.3.1.15
   Glycerol 3-phosphate + H+ + fa1coa,Iso-C14:0 CoA Isotetradecanoyl-CoA -> 1-isotetradecanoyl-sn-glycerol 3-phosphate (12-methyl-tridecanoyl, iso-C14) + CoA  (cytosol)
   Genes: BSN5_RS00360 and BSN5_RS20390

92. isotetradecanoyl-1-acylglycerol-3-phosphate O-acyltransferase, EC 2.3.1.51
   1-isotetradecanoyl-sn-glycerol 3-phosphate (12-methyl-tridecanoyl, iso-C14) + fa1coa,Iso-C14:0 CoA Isotetradecanoyl-CoA -> CoA + H+ + 1,2-diisotetradecanoyl-sn-glycerol 3-phosphate (12-methyl-tridecanoyl, iso-C14)  (cytosol)
   Genes: BSN5_RS17025

93. isotetradecanoyl-phosphatidate cytidylyltransferase, EC 2.7.7.41
   CTP + H+ + 1,2-diisotetradecanoyl-sn-glycerol 3-phosphate (12-methyl-tridecanoyl, iso-C14) -> CDP-1,2-diisotetradecanoylglycerol (12-methyl-tridecanoyl, iso-C14) + Diphosphate  (cytosol)
   Genes: BSN5_RS20720

94. isotetradecanoyl-CDPdiacylglycerolsn-glycerol-3-phosphate 3-phosphatidyltransferase, EC 2.7.8.5
   CDP-1,2-diisotetradecanoylglycerol (12-methyl-tridecanoyl, iso-C14) + Glycerol 3-phosphate -> CMP + H+ + Phosphatidylglycerophosphate (12-methyltridecanoyl, iso-C14)  (cytosol)
   Genes: BSN5_RS20905

95. isotetradecanoyl-CDPdiacylglycerol-serine O-phosphatidyltransferase, EC 2.7.8.8
   CDP-1,2-diisotetradecanoylglycerol (12-methyl-tridecanoyl, iso-C14) + L-serine -> CMP + H+ + Phosphatidylserine (12-methyl-tridecanoyl, iso-C14)  (cytosol)
   Genes: BSN5_RS12960

96. isotetradecanoyl-phosphatidylserine decarboxylase, EC 4.1.1.65
   H+ + Phosphatidylserine (12-methyl-tridecanoyl, iso-C14) -> CO2 + Phosphatidylethanolamine (12-methyl-tridecanoyl, iso-C14)  (cytosol)
   Genes: BSN5_RS12970

97. isopentadecanoyl-glycerol-3-phosphate O-acyltransferase, EC 2.3.1.15
   Glycerol 3-phosphate + H+ + fa3coa,Iso-C15:0 CoA Isopentadecanoyl-CoA -> 1-isopentadecanoyl-sn-glycerol 3-phosphate (13-methyl-tetradecanoyl, iso-C15) + CoA  (cytosol)
   Genes: BSN5_RS00360 and BSN5_RS20390

98. isopentadecanoyl-1-acylglycerol-3-phosphate O-acyltransferase, EC 2.3.1.51
   1-isopentadecanoyl-sn-glycerol 3-phosphate (13-methyl-tetradecanoyl, iso-C15) + fa3coa,Iso-C15:0 CoA Isopentadecanoyl-CoA -> CoA + H+ + 1,2-diisopentadecanoyl-sn-glycerol 3-phosphate (13-methyl-tetradecanoyl, iso-C15)  (cytosol)
   Genes: BSN5_RS17025

99. isopentadecanoyl-phosphatidate cytidylyltransferase, EC 2.7.7.41
   CTP + H+ + 1,2-diisopentadecanoyl-sn-glycerol 3-phosphate (13-methyl-tetradecanoyl, iso-C15) -> CDP-1,2-diisopentadecanoylglycerol (13-methyl-tetradecanoyl, iso-C15) + Diphosphate  (cytosol)
   Genes: BSN5_RS20720

100. isopentadecanoyl-CDPdiacylglycerolsn-glycerol-3-phosphate 3-phosphatidyltransferase, EC 2.7.8.5
   CDP-1,2-diisopentadecanoylglycerol (13-methyl-tetradecanoyl, iso-C15) + Glycerol 3-phosphate -> CMP + H+ + Phosphatidylglycerophosphate (13-methyltetradecanoyl, iso-C15)  (cytosol)
   Genes: BSN5_RS20905

101. isopentadecanoyl-CDPdiacylglycerol-serine O-phosphatidyltransferase, EC 2.7.8.8
   CDP-1,2-diisopentadecanoylglycerol (13-methyl-tetradecanoyl, iso-C15) + L-serine -> CMP + H+ + Phosphatidylserine (13-methyl-tetradecanoyl, iso-C15)  (cytosol)
   Genes: BSN5_RS12960

102. isopentadecanoyl-phosphatidylserine decarboxylase, EC 4.1.1.65
   H+ + Phosphatidylserine (13-methyl-tetradecanoyl, iso-C15) -> CO2 + Phosphatidylethanolamine (13-methyl-tetradecanoyl, iso-C15)  (cytosol)
   Genes: BSN5_RS12970

103. isohexadecanoyl-glycerol-3-phosphate O-acyltransferase, EC 2.3.1.15
   Glycerol 3-phosphate + H+ + fa6coa,Iso-C16:0 CoA Isohexadecanoyl-CoA -> 1-isohexadecanoyl-sn-glycerol 3-phosphate (14-methyl-pentadecanoyl, iso-C16) + CoA  (cytosol)
   Genes: BSN5_RS20390 and BSN5_RS00360

104. isohexadecanoyl-1-acylglycerol-3-phosphate O-acyltransferase, EC 2.3.1.51
   1-isohexadecanoyl-sn-glycerol 3-phosphate (14-methyl-pentadecanoyl, iso-C16) + fa6coa,Iso-C16:0 CoA Isohexadecanoyl-CoA -> CoA + H+ + 1,2-diisohexadecanoyl-sn-glycerol 3-phosphate (14-methyl-pentadecanoyl, iso-C16)  (cytosol)
   Genes: BSN5_RS17025

105. isohexadecanoyl-phosphatidate cytidylyltransferase, EC 2.7.7.41
   CTP + H+ + 1,2-diisohexadecanoyl-sn-glycerol 3-phosphate (14-methyl-pentadecanoyl, iso-C16) -> CDP-1,2-diisohexadecanoylglycerol (14-methyl-pentadecanoyl, iso-C16) + Diphosphate  (cytosol)
   Genes: BSN5_RS20720

106. isohexadecanoyl-CDPdiacylglycerolsn-glycerol-3-phosphate 3-phosphatidyltransferase, EC 2.7.8.5
   CDP-1,2-diisohexadecanoylglycerol (14-methyl-pentadecanoyl, iso-C16) + Glycerol 3-phosphate -> CMP + H+ + Phosphatidylglycerophosphate (14-methylpentadecanoyl, iso-C16)  (cytosol)
   Genes: BSN5_RS20905

107. isohexadecanoyl-CDPdiacylglycerol-serine O-phosphatidyltransferase, EC 2.7.8.8
   CDP-1,2-diisohexadecanoylglycerol (14-methyl-pentadecanoyl, iso-C16) + L-serine -> CMP + H+ + Phosphatidylserine (14-methyl-pentadecanoyl, iso-C16)  (cytosol)
   Genes: BSN5_RS12960

108. isohexadecanoyl-phosphatidylserine decarboxylase, EC 4.1.1.65
   H+ + Phosphatidylserine (14-methyl-pentadecanoyl, iso-C16) -> CO2 + Phosphatidylethanolamine (14-methyl-pentadecanoyl, iso-C16)  (cytosol)
   Genes: BSN5_RS12970

109. isoheptadecanoyl-glycerol-3-phosphate O-acyltransferase, EC 2.3.1.15
   Glycerol 3-phosphate + fa11coa, Iso-C17:0 CoA Isoheptadecanoyl-CoA -> 1-isoheptadecanoyl-sn-glycerol 3-phosphate (15-methyl-hexadecanoyl, iso-C17) + CoA  (cytosol)
   Genes: BSN5_RS20390 and BSN5_RS00360

110. isoheptadecanoyl-1-acylglycerol-3-phosphate O-acyltransferase, EC 2.3.1.51
   1-isoheptadecanoyl-sn-glycerol 3-phosphate (15-methyl-hexadecanoyl, iso-C17) + fa11coa, Iso-C17:0 CoA Isoheptadecanoyl-CoA -> CoA + 1,2-diisoheptadecanoyl-sn-glycerol 3-phosphate (15-methyl-hexadecanoyl, iso-C17)  (cytosol)
   Genes: BSN5_RS17025

111. isoheptadecanoyl-phosphatidate cytidylyltransferase, EC 2.7.7.41
   CTP + H+ + 1,2-diisoheptadecanoyl-sn-glycerol 3-phosphate (15-methyl-hexadecanoyl, iso-C17) -> CDP-1,2-diisoheptadecanoylglycerol (15-methyl-hexadecanoyl, iso-C17) + Diphosphate  (cytosol)
   Genes: BSN5_RS20720

112. isoheptadecanoyl-CDPdiacylglycerolsn-glycerol-3-phosphate 3-phosphatidyltransferase, EC 2.7.8.5
   CDP-1,2-diisoheptadecanoylglycerol (15-methyl-hexadecanoyl, iso-C17) + Glycerol 3-phosphate -> CMP + H+ + Phosphatidylglycerophosphate (15-methyl-hexadecanoyl, iso-C17)  (cytosol)
   Genes: BSN5_RS20905

113. isoheptadecanoyl-Phosphatidylglycerophosphate phosphohydrolase, EC 3.1.3.27
   H2O + Phosphatidylglycerophosphate (15-methyl-hexadecanoyl, iso-C17) -> Phosphatidylglycerol (15-methyl-hexadecanoyl, iso-C17) + phosphate  (cytosol)

114. isoheptadecanoyl-CDPdiacylglycerol-serine O-phosphatidyltransferase, EC 2.7.8.8
   CDP-1,2-diisoheptadecanoylglycerol (15-methyl-hexadecanoyl, iso-C17) + L-serine -> CMP + H+ + Phosphatidylserine (15-methyl-hexadecanoyl, iso-C17)  (cytosol)
   Genes: BSN5_RS12960

115. isoheptadecanoyl-phosphatidylserine decarboxylase, EC 4.1.1.65
   H+ + Phosphatidylserine (15-methyl-hexadecanoyl, iso-C17) -> CO2 + Phosphatidylethanolamine (15-methyl-hexadecanoyl, iso-C17)  (cytosol)
   Genes: BSN5_RS12970

116. isoheptadecanoyl-phosphatidic acid phosphatase, EC 3.1.3.4
   H2O + 1,2-diisoheptadecanoyl-sn-glycerol 3-phosphate (15-methyl-hexadecanoyl, iso-C17) -> 1,2-Diisoheptadecanoyl-sn-glycerol + phosphate  (cytosol)

117. isoheptadecanoyl-Diacylglycerol kinase, EC 2.7.1.107
   1,2-Diisoheptadecanoyl-sn-glycerol + ATP -> ADP + H+ + 1,2-diisoheptadecanoyl-sn-glycerol 3-phosphate (15-methyl-hexadecanoyl, iso-C17)  (cytosol)
   Genes: BSN5_RS03185

118. glycerol-3-phosphate cytidylyltransferase, EC 2.7.7.39
   CTP + Glycerol 3-phosphate + H+ -> CDPglycerol + Diphosphate  (cytosol)
   Genes: BSN5_RS08865

119. Glycerol-3-Phosphate Dehydrogenase (NAD), EC 1.1.1.94
   Glycerol 3-phosphate + NAD+ <-> Dihydroxyacetone phosphate + H+ + NADH  (cytosol)
   Genes: BSN5_RS01870

120. Alkaline Phosphatase, EC 3.1.3.1
   Dihydroxyacetone phosphate + H2O -> glycerone + phosphate  (cytosol)
   Genes: BSN5_RS14690 or BSN5_RS16960

121. glycerol-3-phosphate dehydrogenase (NADP), EC 1.1.1.94
   Glycerol 3-phosphate + NADP+ -> Dihydroxyacetone phosphate + H+ + NADPH  (cytosol)
   Genes: BSN5_RS01870

122. glycerol-3-phosphate dehydrogenase (ubiquinone-8), EC 1.1.99.5
   Glycerol 3-phosphate + Ubiquinone-8 -> Dihydroxyacetone phosphate + Ubiquinol-8  (cytosol)
   Genes: BSN5_RS16905

123. glycerol-3-phosphate dehydrogenase (menaquinone-8), EC 1.1.99.5
   Glycerol 3-phosphate + Menaquinone 8 -> Dihydroxyacetone phosphate + Menaquinol 8  (cytosol)
   Genes: BSN5_RS16905

124. glycerol-3-phosphate dehydrogenase (demethylmenaquinone-8), EC 1.1.99.5
   2-Demethylmenaquinone 8 + Glycerol 3-phosphate -> 2-Demethylmenaquinol 8 + Dihydroxyacetone phosphate  (cytosol)
   Genes: BSN5_RS16905

125. glycerol 3 phosphate dehydrogenase FAD irreversible
   FAD + Glycerol 3-phosphate -> Dihydroxyacetone phosphate + FADH2  (cytosol)
   Genes: BSN5_RS16905

126. Phosphatidylserine syntase (n-C18:0), EC 2.7.8.8
   CDP-1,2-dioctadecanoylglycerol + L-serine -> CMP + H+ + phosphatidylserine (dioctadecanoyl, n-C18:0)  (cytosol)
   Genes: BSN5_RS12960

127. Phosphatidylserine decarboxylase (n-C18:0), EC 4.1.1.65
   H+ + phosphatidylserine (dioctadecanoyl, n-C18:0) -> CO2 + phosphatidylethanolamine (dioctadecanoyl, n-C18:0)  (cytosol)
   Genes: BSN5_RS12970

128. anteisopentadecanoyl-UDP-glucosyltransferase (monoglucosyl)
   1,2-Dianteisopentadecanoyl-sn-glycerol + UDPglucose <-> H+ + Monoglucosyl-1,2 dianteisopentadecanoylglycerol + UDP  (cytosol)
   Genes: BSN5_RS19055 or BSN5_RS01400

129. anteisopentadecanoyl-UDP-glucosyltransferase (diglucosyl)
   Monoglucosyl-1,2 dianteisopentadecanoylglycerol + UDPglucose <-> Diglucosyl-1,2 dianteisopentadecanoylglycerol + H+ + UDP  (cytosol)
   Genes: BSN5_RS19055 or BSN5_RS01400

130. apolipoprotein N acyl transferase, EC 2.3.1.-
   Acetyl-CoA + H2O + 2,3,4,5-Tetrahydrodipicolinate <-> N Acetyl L 2 amino 6 oxopimelate + CoA  (cytosol)
   Genes: BSN5_RS19505

131. 6-carboxyhexanoate-CoA ligase, EC 6.2.1.14
   ATP + CoA + Pimelate -> AMP + Pimeloyl-CoA + Diphosphate  (cytosol)
   Genes: BSN5_RS05895

132. diacylglycerol kinase (n-C12:0), EC 2.7.1.107
   1,2-Diacyl-sn-glycerol (didodecanoyl, n-C12:0) + ATP -> ADP + H+ + 1,2-didodecanoyl-sn-glycerol 3-phosphate  (cytosol)
   Genes: BSN5_RS03185

133. diacylglycerol kinase (n-C14:0), EC 2.7.1.107
   1,2-Diacyl-sn-glycerol (ditetradecanoyl, n-C14:0) + ATP -> ADP + H+ + 1,2-ditetradecanoyl-sn-glycerol 3-phosphate  (cytosol)
   Genes: BSN5_RS03185

134. diacylglycerol kinase (n-C14:1), EC 2.7.1.107
   1,2-Diacyl-sn-glycerol (ditetradec-7-enoyl, n-C14:1) + ATP -> ADP + H+ + 1,2-ditetradec-7-enoyl-sn-glycerol 3-phosphate  (cytosol)
   Genes: BSN5_RS03185

135. diacylglycerol kinase (n-C16:0), EC 2.7.1.107
   1,2-Diacyl-sn-glycerol (dihexadecanoyl, n-C16:0) + ATP -> ADP + H+ + 1,2-dihexadecanoyl-sn-glycerol 3-phosphate  (cytosol)
   Genes: BSN5_RS03185

136. diacylglycerol kinase (n-C16:1), EC 2.7.1.107
   1,2-Diacyl-sn-glycerol (dihexadec-9-enoyl, n-C16:1) + ATP -> ADP + H+ + 1,2-dihexadec-9-enoyl-sn-glycerol 3-phosphate  (cytosol)
   Genes: BSN5_RS03185

137. diacylglycerol kinase (n-C18:0), EC 2.7.1.107
   1,2-Diacyl-sn-glycerol (dioctadecanoyl, n-C18:0) + ATP -> ADP + H+ + 1,2-dioctadecanoyl-sn-glycerol 3-phosphate  (cytosol)
   Genes: BSN5_RS03185

138. diacylglycerol kinase (n-C18:1), EC 2.7.1.107
   1,2-Diacyl-sn-glycerol (dioctadec-11-enoyl, n-C18:1) + ATP -> ADP + H+ + 1,2-dioctadec-11-enoyl-sn-glycerol 3-phosphate  (cytosol)
   Genes: BSN5_RS03185

139. Glycerophosphodiester Phosphodiesterase (Glycerophosphocholine), EC 3.1.4.2, 3.1.4.46
   sn-Glycero-3-phosphocholine + H2O -> Choline + Glycerol 3-phosphate + H+  (cytosol)
   Genes: (BSN5_RS17060 or BSN5_RS15160 or BSN5_RS02595) or BSN5_RS12905

140. anteisopentadecanoyl-Diacylglycerol kinase, EC 2.7.1.107
   1,2-Dianteisopentadecanoyl-sn-glycerol + ATP -> ADP + H+ + 1,2-dianteisopentadecanoyl-sn-glycerol 3-phosphate (12-methyl-tetradecanoyl, anteiso-C15)  (cytosol)
   Genes: BSN5_RS03185

141. isohexadecanoyl-Diacylglycerol kinase, EC 2.7.1.107
   1,2-Diisohexadecanoyl-sn-glycerol + ATP -> ADP + H+ + 1,2-diisohexadecanoyl-sn-glycerol 3-phosphate (14-methyl-pentadecanoyl, iso-C16)  (cytosol)
   Genes: BSN5_RS03185

142. isopentadecanoyl-Diacylglycerol kinase, EC 2.7.1.107
   1,2-Diisopentadecanoyl-sn-glycerol + ATP -> ADP + H+ + 1,2-diisopentadecanoyl-sn-glycerol 3-phosphate (13-methyl-tetradecanoyl, iso-C15)  (cytosol)
   Genes: BSN5_RS03185

143. isotetradecanoyl-Diacylglycerol kinase, EC 2.7.1.107
   1,2-Diisotetradecanoyl-sn-glycerol + ATP -> ADP + H+ + 1,2-diisotetradecanoyl-sn-glycerol 3-phosphate (12-methyl-tridecanoyl, iso-C14)  (cytosol)
   Genes: BSN5_RS03185

144. Lysophospholipase L1 (2-acylglycerophosphoethanolamine, n-C12:0), EC 3.1.1.5
   1-Acyl-sn-glycero-3-phosphoethanolamine (n-C12:0) + H2O -> laurate + sn-Glycero-3-phosphoethanolamine + H+  (cytosol)
   Genes: BSN5_RS06035

145. Glycerophosphodiester phosphodiesterase (Glycerophosphoethanolamine), EC 3.1.4.46
   sn-Glycero-3-phosphoethanolamine + H2O -> Ethanolamine + Glycerol 3-phosphate + H+  (cytosol)
   Genes: (BSN5_RS15160 or BSN5_RS02595 or BSN5_RS17060) or BSN5_RS12905

146. Lysophospholipase L1 (2-acylglycerophosphoethanolamine, n-C14:0), EC 3.1.1.5
   1-Acyl-sn-glycero-3-phosphoethanolamine (n-C14:0) + H2O -> sn-Glycero-3-phosphoethanolamine + H+ + tetradecanoate (n-C14:0)  (cytosol)
   Genes: BSN5_RS06035

147. Lysophospholipase L1 (2-acylglycerophosphoethanolamine, n-C14:1), EC 3.1.1.5
   1-Acyl-sn-glycero-3-phosphoethanolamine (n-C14:1) + H2O -> sn-Glycero-3-phosphoethanolamine + H+ + tetradecenoate (n-C14:1)  (cytosol)
   Genes: BSN5_RS06035

148. Lysophospholipase L1 (2-acylglycerophosphoethanolamine, n-C16:0), EC 3.1.1.5
   1-Acyl-sn-glycero-3-phosphoethanolamine (n-C16:0) + H2O -> sn-Glycero-3-phosphoethanolamine + H+ + Hexadecanoate (n-C16:0)  (cytosol)
   Genes: BSN5_RS06035

149. Lysophospholipase L1 (2-acylglycerophosphoethanolamine, n-C16:1), EC 3.1.1.5
   1-Acyl-sn-glycero-3-phosphoethanolamine (n-C16:1) + H2O -> sn-Glycero-3-phosphoethanolamine + H+ + Hexadecenoate (n-C16:1)  (cytosol)
   Genes: BSN5_RS06035

150. Lysophospholipase L1 (2-acylglycerophosphoethanolamine, n-C18:0), EC 3.1.1.5
   1-Acyl-sn-glycero-3-phosphoethanolamine (n-C18:0) + H2O -> sn-Glycero-3-phosphoethanolamine + H+ + octadecanoate (n-C18:0)  (cytosol)
   Genes: BSN5_RS06035

151. Lysophospholipase L1 (2-acylglycerophosphoethanolamine, n-C18:1), EC 3.1.1.5
   1-Acyl-sn-glycero-3-phosphoethanolamine (n-C18:1) + H2O -> sn-Glycero-3-phosphoethanolamine + H+ + octadecenoate (n-C18:1)  (cytosol)
   Genes: BSN5_RS06035

152. Lysophospholipase L1 (2-acylglycerophosphoglycerol, n-C12:0), EC 3.1.1.5
   1-Acyl-sn-glycero-3-phosphoglycerol (n-C12:0) + H2O -> laurate + Glycerophosphoglycerol + H+  (cytosol)
   Genes: BSN5_RS06035

153. Glycerophosphodiester phosphodiesterase (Glycerophosphoglycerol), EC 3.1.4.46
   Glycerophosphoglycerol + H2O -> Glycerol 3-phosphate + Glycerol + H+  (cytosol)
   Genes: (BSN5_RS15160 or BSN5_RS02595 or BSN5_RS17060) or BSN5_RS12905

154. Lysophospholipase L1 (2-acylglycerophosphoglycerol, n-C14:0), EC 3.1.1.5
   1-Acyl-sn-glycero-3-phosphoglycerol (n-C14:0) + H2O -> Glycerophosphoglycerol + H+ + tetradecanoate (n-C14:0)  (cytosol)
   Genes: BSN5_RS06035

155. Lysophospholipase L1 (2-acylglycerophosphoglycerol, n-C14:1), EC 3.1.1.5
   1-Acyl-sn-glycero-3-phosphoglycerol (n-C14:1) + H2O -> Glycerophosphoglycerol + H+ + tetradecenoate (n-C14:1)  (cytosol)
   Genes: BSN5_RS06035

156. Lysophospholipase L1 (2-acylglycerophosphoglycerol, n-C16:0), EC 3.1.1.5
   1-Acyl-sn-glycero-3-phosphoglycerol (n-C16:0) + H2O -> Glycerophosphoglycerol + H+ + Hexadecanoate (n-C16:0)  (cytosol)
   Genes: BSN5_RS06035

157. Lysophospholipase L1 (2-acylglycerophosphoglycerol, n-C16:1), EC 3.1.1.5
   1-Acyl-sn-glycero-3-phosphoglycerol (n-C16:1) + H2O -> Glycerophosphoglycerol + H+ + Hexadecenoate (n-C16:1)  (cytosol)
   Genes: BSN5_RS06035

158. Lysophospholipase L1 (2-acylglycerophosphoglycerol, n-C18:0), EC 3.1.1.5
   1-Acyl-sn-glycero-3-phosphoglycerol (n-C18:0) + H2O -> Glycerophosphoglycerol + H+ + octadecanoate (n-C18:0)  (cytosol)
   Genes: BSN5_RS06035

159. Lysophospholipase L1 (2-acylglycerophosphoglycerol, n-C18:1), EC 3.1.1.5
   1-Acyl-sn-glycero-3-phosphoglycerol (n-C18:1) + H2O -> Glycerophosphoglycerol + H+ + octadecenoate (n-C18:1)  (cytosol)
   Genes: BSN5_RS06035

160. Lysophospholipase L2 (2-acylglycerophosphotidate, n-C12:0), EC 3.1.1.5
   2-dodecanoyl-sn-glycerol 3-phosphate + H2O -> laurate + Glycerol 3-phosphate + 2 H+  (cytosol)
   Genes: BSN5_RS06035

161. Lysophospholipase L2 (2-acylglycerophosphotidate, n-C14:0), EC 3.1.1.5
   2-tetradecanoyl-sn-glycerol 3-phosphate + H2O -> Glycerol 3-phosphate + 2 H+ + tetradecanoate (n-C14:0)  (cytosol)
   Genes: BSN5_RS06035

162. Lysophospholipase L2 (2-acylglycerophosphotidate, n-C14:1), EC 3.1.1.5
   2-tetradec-7-enoyl-sn-glycerol 3-phosphate + H2O -> Glycerol 3-phosphate + 2 H+ + tetradecenoate (n-C14:1)  (cytosol)
   Genes: BSN5_RS06035

163. Lysophospholipase L2 (2-acylglycerophosphotidate, n-C16:0), EC 3.1.1.5
   2-hexadecanoyl-sn-glycerol 3-phosphate + H2O -> Glycerol 3-phosphate + 2 H+ + Hexadecanoate (n-C16:0)  (cytosol)
   Genes: BSN5_RS06035

164. Lysophospholipase L2 (2-acylglycerophosphotidate, n-C16:1), EC 3.1.1.5
   2-hexadec-9-enoyl-sn-glycerol 3-phosphate + H2O -> Glycerol 3-phosphate + 2 H+ + Hexadecenoate (n-C16:1)  (cytosol)
   Genes: BSN5_RS06035

165. Lysophospholipase L2 (2-acylglycerophosphotidate, n-C18:0), EC 3.1.1.5
   2-octadecanoyl-sn-glycerol 3-phosphate + H2O -> Glycerol 3-phosphate + 2 H+ + octadecanoate (n-C18:0)  (cytosol)
   Genes: BSN5_RS06035

166. Lysophospholipase L2 (2-acylglycerophosphotidate, n-C18:1), EC 3.1.1.5
   2-octadec-11-enoyl-sn-glycerol 3-phosphate + H2O -> Glycerol 3-phosphate + 2 H+ + octadecenoate (n-C18:1)  (cytosol)
   Genes: BSN5_RS06035

167. Lysophospholipase L2 (2-acylglycerophosphoethanolamine, n-C12:0), EC 3.1.1.5
   2-Acyl-sn-glycero-3-phosphoethanolamine (n-C12:0) + H2O -> laurate + sn-Glycero-3-phosphoethanolamine + H+  (cytosol)
   Genes: BSN5_RS06035

168. Lysophospholipase L2 (2-acylglycerophosphoethanolamine, n-C14:0), EC 3.1.1.5
   2-Acyl-sn-glycero-3-phosphoethanolamine (n-C14:0) + H2O -> sn-Glycero-3-phosphoethanolamine + H+ + tetradecanoate (n-C14:0)  (cytosol)
   Genes: BSN5_RS06035

169. Lysophospholipase L2 (2-acylglycerophosphoethanolamine, n-C14:1), EC 3.1.1.5
   2-Acyl-sn-glycero-3-phosphoethanolamine (n-C14:1) + H2O -> sn-Glycero-3-phosphoethanolamine + H+ + tetradecenoate (n-C14:1)  (cytosol)
   Genes: BSN5_RS06035

170. Lysophospholipase L2 (2-acylglycerophosphoethanolamine, n-C16:0), EC 3.1.1.5
   2-Acyl-sn-glycero-3-phosphoethanolamine (n-C16:0) + H2O -> sn-Glycero-3-phosphoethanolamine + H+ + Hexadecanoate (n-C16:0)  (cytosol)
   Genes: BSN5_RS06035

171. Lysophospholipase L2 (2-acylglycerophosphoethanolamine, n-C16:1), EC 3.1.1.5
   2-Acyl-sn-glycero-3-phosphoethanolamine (n-C16:1) + H2O -> sn-Glycero-3-phosphoethanolamine + H+ + Hexadecenoate (n-C16:1)  (cytosol)
   Genes: BSN5_RS06035

172. Lysophospholipase L2 (2-acylglycerophosphoethanolamine, n-C18:0), EC 3.1.1.5
   2-Acyl-sn-glycero-3-phosphoethanolamine (n-C18:0) + H2O -> sn-Glycero-3-phosphoethanolamine + H+ + octadecanoate (n-C18:0)  (cytosol)
   Genes: BSN5_RS06035

173. Lysophospholipase L2 (2-acylglycerophosphoethanolamine, n-C18:1), EC 3.1.1.5
   2-Acyl-sn-glycero-3-phosphoethanolamine (n-C18:1) + H2O -> sn-Glycero-3-phosphoethanolamine + H+ + octadecenoate (n-C18:1)  (cytosol)
   Genes: BSN5_RS06035

174. Lysophospholipase L2 (2-acylglycerophosphoglycerol, n-C12:0), EC 3.1.1.5
   2-Acyl-sn-glycero-3-phosphoglycerol (n-C12:0) + H2O -> laurate + Glycerophosphoglycerol + H+  (cytosol)
   Genes: BSN5_RS06035

175. Lysophospholipase L2 (2-acylglycerophosphoglycerol, n-C14:0), EC 3.1.1.5
   2-Acyl-sn-glycero-3-phosphoglycerol (n-C14:0) + H2O -> Glycerophosphoglycerol + H+ + tetradecanoate (n-C14:0)  (cytosol)
   Genes: BSN5_RS06035

176. Lysophospholipase L2 (2-acylglycerophosphoglycerol, n-C14:1), EC 3.1.1.5
   2-Acyl-sn-glycero-3-phosphoglycerol (n-C14:1) + H2O -> Glycerophosphoglycerol + H+ + tetradecenoate (n-C14:1)  (cytosol)
   Genes: BSN5_RS06035

177. Lysophospholipase L2 (2-acylglycerophosphoglycerol, n-C16:0), EC 3.1.1.5
   2-Acyl-sn-glycero-3-phosphoglycerol (n-C16:0) + H2O -> Glycerophosphoglycerol + H+ + Hexadecanoate (n-C16:0)  (cytosol)
   Genes: BSN5_RS06035

178. Lysophospholipase L2 (2-acylglycerophosphoglycerol, n-C16:1), EC 3.1.1.5
   2-Acyl-sn-glycero-3-phosphoglycerol (n-C16:1) + H2O -> Glycerophosphoglycerol + H+ + Hexadecenoate (n-C16:1)  (cytosol)
   Genes: BSN5_RS06035

179. Lysophospholipase L2 (2-acylglycerophosphoglycerol, n-C18:0), EC 3.1.1.5
   2-Acyl-sn-glycero-3-phosphoglycerol (n-C18:0) + H2O -> Glycerophosphoglycerol + H+ + octadecanoate (n-C18:0)  (cytosol)
   Genes: BSN5_RS06035

180. Lysophospholipase L2 (2-acylglycerophosphoglycerol, n-C18:1), EC 3.1.1.5
   2-Acyl-sn-glycero-3-phosphoglycerol (n-C18:1) + H2O -> Glycerophosphoglycerol + H+ + octadecenoate (n-C18:1)  (cytosol)
   Genes: BSN5_RS06035